One subsystem of Rectum.out.p_ctg.gfa.seq.fa.len.circular.fa.137 (ParkinsonLab/ChickenGIT_modeling), a genome-scale metabolic model of an organism or community that the file does not name: 14 reactions and 11 genes.

1. glutamate racemase, EC 5.1.1.3
   L-Glutamate <=> D-Glutamate  (cytosol)
   Genes: Rectum_out_p_ctg_gfa_seq_fa_len_circular_826973_826209

2. UDP-N-acetylmuramoyl-L-alanine:D-glutamate ligase(ADP-forming), EC 6.3.2.9
   ATP + D-Glutamate + UDP-N-acetylmuramoyl-L-alanine => ADP + Phosphate + H+ + UDP-N-acetylmuramoyl-L-alanyl-D-glutamate  (cytosol)
   Genes: Rectum_out_p_ctg_gfa_seq_fa_len_circular_558217_556820

3. UDP-N-acetylmuramoyl-L-alanyl-D-glutamate:(L)-meso-2,6-diaminoheptanedioate gamma-ligase (ADP-forming), EC 6.3.2.13
   ATP + meso-2,6-Diaminopimelate + UDP-N-acetylmuramoyl-L-alanyl-D-glutamate => ADP + Phosphate + H+ + UDP-N-acetylmuramoyl-L-alanyl-D-gamma-glutamyl-meso-2-6-diaminopimelate  (cytosol)
   Genes: Rectum_out_p_ctg_gfa_seq_fa_len_circular_333644_332244

4. UDP-N-acetylmuramoyl-L-alanyl-D-glutamyl-meso-2,6-diaminoheptanedioate:D-alanyl-D-alanine ligase(ADP-forming), EC 6.3.2.10
   ATP + Ala-Ala + UDP-N-acetylmuramoyl-L-alanyl-D-gamma-glutamyl-meso-2-6-diaminopimelate => ADP + Phosphate + H+ + UDP-N-acetylmuramoyl-L-alanyl-D-glutamyl-6-carboxy-L-lysyl-D-alanyl- D-alanine  (cytosol)
   Genes: Rectum_out_p_ctg_gfa_seq_fa_len_circular_655816_654539

5. UDP-N-acetylmuramoyl-L-alanyl-gamma-D-glutamyl-meso-2,6-diaminopimeloyl-D-alanyl-D-alanine:undecaprenyl-phosphate phospho-N-acetylmuramoyl-pentapeptide-transferase, EC 2.7.8.13
   UDP-N-acetylmuramoyl-L-alanyl-D-glutamyl-6-carboxy-L-lysyl-D-alanyl- D-alanine + Undecaprenylphosphate <=> UMP + Undecaprenyl-diphospho-N-acetylmuramoyl-L-alanyl-D-glutamyl-meso-2-6-diaminopimeloyl-D-alanyl-D-alanine  (cytosol)
   Genes: Rectum_out_p_ctg_gfa_seq_fa_len_circular_56900_55899

6. UDPMurAc(oyl-L-Ala-D-gamma-Glu-L-Lys-D-Ala-D-Ala):undecaprenyl-phosphate phospho-N-acetylmuramoyl-pentapeptide-transferase, EC 2.7.8.13
   Undecaprenylphosphate + UDPMurAc(oyl-L-Ala-D-gamma-Glu-L-Lys-D-Ala-D-Ala) <=> UMP + MurAc(oyl-L-Ala-D-gamma-Glu-L-Lys-D-Ala-D-Ala)-diphospho- undecaprenol  (cytosol)
   Genes: Rectum_out_p_ctg_gfa_seq_fa_len_circular_56900_55899

7. UDP-N-acetyl-D-glucosamine:N-acetyl-alpha-D-muramyl(oyl-L-Ala-gamma-D-Glu-L-Lys-D-Ala-D-Ala)-diphosphoundecaprenol 4-beta-N-acetylglucosaminlytransferase, EC 2.4.1.227
   UDP-N-acetylglucosamine + MurAc(oyl-L-Ala-D-gamma-Glu-L-Lys-D-Ala-D-Ala)-diphospho- undecaprenol <=> UDP + Undecaprenyl-diphospho-N-acetylmuramoyl-(N-acetylglucosamine)-L-alanyl-gamma-D-glutamyl-L-lysyl-D-alanyl-D-alanine  (cytosol)
   Genes: Rectum_out_p_ctg_gfa_seq_fa_len_circular_54592_53480

8. UDP-N-acetyl-D-glucosamine:undecaprenyl-diphospho-N-acetylmuramoyl-L-alanyl-gamma-D-glutamyl-meso-2,6-diaminopimeloyl-D-alanyl-D-alanine 4-beta-N-acetylglucosaminlytransferase, EC 2.4.1.227
   UDP-N-acetylglucosamine + Undecaprenyl-diphospho-N-acetylmuramoyl-L-alanyl-D-glutamyl-meso-2-6-diaminopimeloyl-D-alanyl-D-alanine <=> UDP + Undecaprenyl-diphospho-N-acetylmuramoyl--N-acetylglucosamine-L-ala-D-glu-meso-2-6-diaminopimeloyl-D-ala-D-ala  (cytosol)
   Genes: Rectum_out_p_ctg_gfa_seq_fa_len_circular_54592_53480

9. Phosphoenolpyruvate:UDP-N-acetyl-D-glucosamine 1-carboxyvinyl-transferase, EC 2.5.1.7
   Phosphoenolpyruvate + UDP-N-acetylglucosamine => Phosphate + UDP-N-acetylglucosamine enolpyruvate  (cytosol)
   Genes: Rectum_out_p_ctg_gfa_seq_fa_len_circular_528840_530090 or Rectum_out_p_ctg_gfa_seq_fa_len_circular_53367_52123

10. UDP-N-acetylmuramate:NADP+ oxidoreductase, EC 1.3.1.98, 1.1.1.158
   H+ + NADH + UDP-N-acetylglucosamine enolpyruvate => NAD + UDP-MurNAc  (cytosol)
   Genes: Rectum_out_p_ctg_gfa_seq_fa_len_circular_1324153_1323314

11. UDP-N-acetylmuramate:L-alanine ligase (ADP-forming), EC 6.3.2.8
   ATP + L-Alanine + UDP-MurNAc => ADP + Phosphate + H+ + UDP-N-acetylmuramoyl-L-alanine  (cytosol)
   Genes: Rectum_out_p_ctg_gfa_seq_fa_len_circular_1042261_1040936

12. UDP-N-acetylmuramate:NADP+ oxidoreductase, EC 1.3.1.98, 1.1.1.158
   H+ + NADPH + UDP-N-acetylglucosamine enolpyruvate => NADP + UDP-MurNAc  (cytosol)
   Genes: Rectum_out_p_ctg_gfa_seq_fa_len_circular_1324153_1323314

13. D-AlanineD-Alanine ligase (ADP-forming), EC 6.3.2.4
   ATP + 2 D-Alanine => ADP + Phosphate + H+ + Ala-Ala  (cytosol)
   Genes: Rectum_out_p_ctg_gfa_seq_fa_len_circular_828066_827008

14. UDP-N-acetylmuramoyl-L-alanyl-D-glutamyl-L-lysine:alanyl-D-alanine ligase (ADP-forming), EC 6.3.2.10
   ATP + Ala-Ala + UDP-N-acetylmuramoyl-L-alanyl-D-glutamyl-L-lysine => ADP + Phosphate + H+ + UDP-N-acetylmuramoyl-L-alanyl-D-glutamyl-L-lysyl-D-alanyl-D-alanine  (cytosol)
   Genes: Rectum_out_p_ctg_gfa_seq_fa_len_circular_655816_654539

Genes: Rectum_out_p_ctg_gfa_seq_fa_len_circular_826973_826209, Rectum_out_p_ctg_gfa_seq_fa_len_circular_528840_530090, Rectum_out_p_ctg_gfa_seq_fa_len_circular_53367_52123, Rectum_out_p_ctg_gfa_seq_fa_len_circular_828066_827008, Rectum_out_p_ctg_gfa_seq_fa_len_circular_558217_556820, Rectum_out_p_ctg_gfa_seq_fa_len_circular_333644_332244, Rectum_out_p_ctg_gfa_seq_fa_len_circular_1324153_1323314, Rectum_out_p_ctg_gfa_seq_fa_len_circular_1042261_1040936, Rectum_out_p_ctg_gfa_seq_fa_len_circular_655816_654539, Rectum_out_p_ctg_gfa_seq_fa_len_circular_54592_53480, Rectum_out_p_ctg_gfa_seq_fa_len_circular_56900_55899

Subsystem: PEPTIDOGLYCANSYN-PWY2